One subsystem of output_orthofinder_from_CFT073 (PaulineGHG/aucomana), a genome-scale metabolic model of an organism or community that the file does not name: 5 reactions and 3 genes.

1. Pyridoxamine kinase
   ATP + pyridoxine => H+ + ADP + pyridoxine 5'-phosphate  (cytosol)
   Genes: (SF1661) or (SF2473)

2. Pyridoxamine 5'-phosphate oxidase
   dioxygen + pyridoxine 5'-phosphate => hydrogen peroxide + pyridoxal 5'-phosphate  (cytosol)
   Genes: SF1663

3. Pyridoxamine kinase
   ATP + pyridoxamine => H+ + ADP + pyridoxamine 5'-phosphate  (cytosol)
   Genes: (SF1661) or (SF2473)

4. Pyridoxamine 5'-phosphate oxidase
   dioxygen + H2O + pyridoxamine 5'-phosphate => ammonium + hydrogen peroxide + pyridoxal 5'-phosphate  (cytosol)
   Genes: SF1663

5. Pyridoxamine kinase
   pyridoxal + ATP => pyridoxal 5'-phosphate + H+ + ADP  (cytosol)
   Genes: (SF1661) or (SF2473)

Subsystem: pyridoxal 5'-phosphate salvage I